ecModel_batch (SysBioChalmers/EnzymeConstrained_humanModels): Propanoate metabolism
Organism: Homo sapiens
66 reactions and 31 genes.

- 2-oxobutyrate [mitochondria] + CoA [mitochondria] + NAD+ [mitochondria] + 4.8393e-07 prot_P09622 [extracellular] + 4.8393e-07 prot_P11182 [extracellular] + 4.8393e-07 prot_P12694 [extracellular] + 4.8393e-07 prot_P21953 [extracellular] → CO2 [mitochondria] + NADH [mitochondria] + propanoyl-CoA [mitochondria]. (No1), encoded by BCKDHB and DLD and DBT and BCKDHA.
- FAD + propanoyl-CoA → pmet_HMR_3212 in the mitochondria. (arm), encoded by ACAD10 or ACADM or ACADS or ACAD8 or ACAD9 or ACADSB or ACAD11.
- pmet_HMR_3212 [mitochondria] + 2.8637e-08 prot_Q6JQN1 [extracellular] → acrylyl-CoA [mitochondria] + FADH2 [mitochondria]. (No1), encoded by ACAD10.
- acrylyl-CoA + FADH2 → pmet_HMR_3212_REV in the mitochondria. (reversible) (arm), encoded by ACAD10 or ACADM or ACADS or ACAD8 or ACAD9 or ACADSB or ACAD11.
- 2.8637e-08 prot_Q6JQN1 [extracellular] + pmet_HMR_3212_REV [mitochondria] → FAD [mitochondria] + propanoyl-CoA [mitochondria]. (reversible) (No1), encoded by ACAD10.
- AMP [mitochondria] + PPi [mitochondria] + propanoyl-CoA [mitochondria] + 2.9551e-08 prot_Q9NR19 [extracellular] → ATP [mitochondria] + CoA [mitochondria] + propanoate [mitochondria]. (No1), encoded by ACSS2.
- ATP [mitochondria] + H+ [mitochondria] + propanoate [mitochondria] + 2.7612e-06 prot_Q9NR19 [extracellular] → PPi [mitochondria] + propinol adenylate [mitochondria]. (No1), encoded by ACSS2.
- PPi [mitochondria] + propinol adenylate [mitochondria] + 2.9551e-08 prot_Q9NR19 [extracellular] → ATP [mitochondria] + H+ [mitochondria] + propanoate [mitochondria]. (reversible) (No1), encoded by ACSS2.
- ATP [mitochondria] + CoA [mitochondria] + propanoate [mitochondria] + 1.917e-06 prot_Q9NR19 [extracellular] → AMP [mitochondria] + PPi [mitochondria] + propanoyl-CoA [mitochondria]. (reversible) (No1), encoded by ACSS2.
- 2 propanoyl-CoA [mitochondria] + 3.0864e-07 prot_P24752 [extracellular] → CoA [mitochondria] + 2-Methyl-3-Oxo-Valeryl Coenzyme A [mitochondria]. Formation of 2-Methyl-3-Oxo-Valeryl Coa (No1), encoded by ACAT1.
- CoA [mitochondria] + 2-Methyl-3-Oxo-Valeryl Coenzyme A [mitochondria] + 9.4162e-06 prot_P24752 [extracellular] → 2 propanoyl-CoA [mitochondria]. Formation of 2-Methyl-3-Oxo-Valeryl Coa (reversible) (No1), encoded by ACAT1.
- 1.4468e-05 prot_P11310 [extracellular] + pmet_HMR_3212_REV [mitochondria] → FAD [mitochondria] + propanoyl-CoA [mitochondria]. (reversible) (No2), encoded by ACADM.
- 6.825e-06 prot_P16219 [extracellular] + pmet_HMR_3212_REV [mitochondria] → FAD [mitochondria] + propanoyl-CoA [mitochondria]. (reversible) (No3), encoded by ACADS.
- 2.8637e-08 prot_Q9UKU7 [extracellular] + pmet_HMR_3212_REV [mitochondria] → FAD [mitochondria] + propanoyl-CoA [mitochondria]. (reversible) (No4), encoded by ACAD8.
- 2.8637e-08 prot_Q9H845 [extracellular] + pmet_HMR_3212_REV [mitochondria] → FAD [mitochondria] + propanoyl-CoA [mitochondria]. (reversible) (No5), encoded by ACAD9.
- 6.825e-06 prot_P45954 [extracellular] + pmet_HMR_3212_REV [mitochondria] → FAD [mitochondria] + propanoyl-CoA [mitochondria]. (reversible) (No6), encoded by ACADSB.
- 2.8637e-08 prot_Q709F0 [extracellular] + pmet_HMR_3212_REV [mitochondria] → FAD [mitochondria] + propanoyl-CoA [mitochondria]. (reversible) (No7), encoded by ACAD11.
- pmet_HMR_3212 [mitochondria] + 1.4468e-05 prot_P11310 [extracellular] → acrylyl-CoA [mitochondria] + FADH2 [mitochondria]. (No2), encoded by ACADM.
- pmet_HMR_3212 [mitochondria] + 6.825e-06 prot_P16219 [extracellular] → acrylyl-CoA [mitochondria] + FADH2 [mitochondria]. (No3), encoded by ACADS.
- pmet_HMR_3212 [mitochondria] + 2.8637e-08 prot_Q9UKU7 [extracellular] → acrylyl-CoA [mitochondria] + FADH2 [mitochondria]. (No4), encoded by ACAD8.
- pmet_HMR_3212 [mitochondria] + 2.8637e-08 prot_Q9H845 [extracellular] → acrylyl-CoA [mitochondria] + FADH2 [mitochondria]. (No5), encoded by ACAD9.
- pmet_HMR_3212 [mitochondria] + 6.825e-06 prot_P45954 [extracellular] → acrylyl-CoA [mitochondria] + FADH2 [mitochondria]. (No6), encoded by ACADSB.
- pmet_HMR_3212 [mitochondria] + 2.8637e-08 prot_Q709F0 [extracellular] → acrylyl-CoA [mitochondria] + FADH2 [mitochondria]. (No7), encoded by ACAD11.
- H+ [cytosol] + malonyl-CoA [cytosol] + 2.0576e-06 prot_O95822 [extracellular] → acetyl-CoA [cytosol] + CO2 [cytosol]. (No1), encoded by MLYCD.
- H+ [mitochondria] + malonyl-CoA [mitochondria] + 2.0576e-06 prot_O95822 [extracellular] → acetyl-CoA [mitochondria] + CO2 [mitochondria]. (No1), encoded by MLYCD.
- H+ [peroxisome] + malonyl-CoA [peroxisome] + 2.0576e-06 prot_O95822 [extracellular] → acetyl-CoA [peroxisome] + CO2 [peroxisome]. (No1), encoded by MLYCD.
- AMP [cytosol] + PPi [cytosol] + propanoyl-CoA [cytosol] + 2.9551e-08 prot_Q9NR19 [extracellular] → ATP [cytosol] + CoA [cytosol] + propanoate [cytosol]. (No1), encoded by ACSS2.
- ATP [cytosol] + H+ [cytosol] + propanoate [cytosol] + 2.7612e-06 prot_Q9NR19 [extracellular] → PPi [cytosol] + propinol adenylate [cytosol]. (No1), encoded by ACSS2.
- CoA [cytosol] + propinol adenylate [cytosol] + 1.917e-06 prot_Q9NR19 [extracellular] → AMP [cytosol] + H+ [cytosol] + propanoyl-CoA [cytosol]. (reversible) (No1), encoded by ACSS2.
- AMP [cytosol] + H+ [cytosol] + propanoyl-CoA [cytosol] + 2.9551e-08 prot_Q9NR19 [extracellular] → CoA [cytosol] + propinol adenylate [cytosol]. (No1), encoded by ACSS2.
- PPi [cytosol] + propinol adenylate [cytosol] + 2.9551e-08 prot_Q9NR19 [extracellular] → ATP [cytosol] + H+ [cytosol] + propanoate [cytosol]. (reversible) (No1), encoded by ACSS2.
- ATP [cytosol] + CoA [cytosol] + propanoate [cytosol] + 1.917e-06 prot_Q9NR19 [extracellular] → ADP [cytosol] + Pi [cytosol] + propanoyl-CoA [cytosol]. Acetate Coenzyme A Ligase (ADP-Forming) (No1), encoded by ACSS2.
- ATP [cytosol] + CoA [cytosol] + propanoate [cytosol] + 1.917e-06 prot_Q9NR19 [extracellular] → AMP [cytosol] + PPi [cytosol] + propanoyl-CoA [cytosol]. (reversible) (No1), encoded by ACSS2.
- 3-oxopropanoate [mitochondria] + CoA [mitochondria] + NAD+ [mitochondria] + 2.2046e-05 prot_Q02252 [extracellular] → acetyl-CoA [mitochondria] + CO2 [mitochondria] + NADH [mitochondria]. (No1), encoded by ALDH6A1.
- hydracrylate [mitochondria] + NAD+ [mitochondria] + 7.8006e-07 prot_Q15392 [extracellular] → 3-oxopropanoate [mitochondria] + H+ [mitochondria] + NADH [mitochondria]. (No1), encoded by DHCR24.
- 3-hydroxypropionyl-CoA [mitochondria] + H2O [mitochondria] + 9.838e-07 prot_Q6NVY1 [extracellular] → CoA [mitochondria] + H+ [mitochondria] + hydracrylate [mitochondria]. (No1), encoded by HIBCH.
- 3-hydroxypropionyl-CoA + NADP+ → pmet_HMR_9804 in the mitochondria. (arm), encoded by HSD3B7 or HTATIP2 or RDH10 or CBR4 or CTBP1 or RDH13 or BDH2 or HSD11B1L or WWOX or ADH5 or AKR1B10 or HSD17B11 or HSD17B8 or RDH14.
- pmet_HMR_9804 [mitochondria] + 0.0015753 prot_Q9H2F3 [extracellular] → H+ [mitochondria] + NADPH [mitochondria] + 3-oxopropionyl-CoA [mitochondria]. (No1), encoded by HSD3B7.
- H+ + NADPH + 3-oxopropionyl-CoA → pmet_HMR_9804_REV in the mitochondria. (reversible) (arm), encoded by HSD3B7 or HTATIP2 or RDH10 or CBR4 or CTBP1 or RDH13 or BDH2 or HSD11B1L or WWOX or ADH5 or AKR1B10 or HSD17B11 or HSD17B8 or RDH14.
- 0.0015753 prot_Q9H2F3 [extracellular] + pmet_HMR_9804_REV [mitochondria] → 3-hydroxypropionyl-CoA [mitochondria] + NADP+ [mitochondria]. (reversible) (No1), encoded by HSD3B7.
- 1.5518e-06 prot_Q9BUP3 [extracellular] + pmet_HMR_9804_REV [mitochondria] → 3-hydroxypropionyl-CoA [mitochondria] + NADP+ [mitochondria]. (reversible) (No2), encoded by HTATIP2.
- 0.50505 prot_Q8IZV5 [extracellular] + pmet_HMR_9804_REV [mitochondria] → 3-hydroxypropionyl-CoA [mitochondria] + NADP+ [mitochondria]. (reversible) (No3), encoded by RDH10.
- 1.5518e-06 prot_Q8N4T8 [extracellular] + pmet_HMR_9804_REV [mitochondria] → 3-hydroxypropionyl-CoA [mitochondria] + NADP+ [mitochondria]. (reversible) (No4), encoded by CBR4.
- 1.5518e-06 prot_Q13363 [extracellular] + pmet_HMR_9804_REV [mitochondria] → 3-hydroxypropionyl-CoA [mitochondria] + NADP+ [mitochondria]. (reversible) (No5), encoded by CTBP1.
- 1.5518e-06 prot_Q8NBN7 [extracellular] + pmet_HMR_9804_REV [mitochondria] → 3-hydroxypropionyl-CoA [mitochondria] + NADP+ [mitochondria]. (reversible) (No6), encoded by RDH13.
- 0.00054825 prot_Q9BUT1 [extracellular] + pmet_HMR_9804_REV [mitochondria] → 3-hydroxypropionyl-CoA [mitochondria] + NADP+ [mitochondria]. (reversible) (No7), encoded by BDH2.
- 1.5518e-06 prot_Q7Z5J1 [extracellular] + pmet_HMR_9804_REV [mitochondria] → 3-hydroxypropionyl-CoA [mitochondria] + NADP+ [mitochondria]. (reversible) (No8), encoded by HSD11B1L.
- 1.5518e-06 prot_Q9NZC7 [extracellular] + pmet_HMR_9804_REV [mitochondria] → 3-hydroxypropionyl-CoA [mitochondria] + NADP+ [mitochondria]. (reversible) (No9), encoded by WWOX.
- 5.7774e-08 prot_P11766 [extracellular] + pmet_HMR_9804_REV [mitochondria] → 3-hydroxypropionyl-CoA [mitochondria] + NADP+ [mitochondria]. (reversible) (No10), encoded by ADH5.
- 1.5518e-06 prot_O60218 [extracellular] + pmet_HMR_9804_REV [mitochondria] → 3-hydroxypropionyl-CoA [mitochondria] + NADP+ [mitochondria]. (reversible) (No11), encoded by AKR1B10.
- 4.7893e-05 prot_Q8NBQ5 [extracellular] + pmet_HMR_9804_REV [mitochondria] → 3-hydroxypropionyl-CoA [mitochondria] + NADP+ [mitochondria]. (reversible) (No12), encoded by HSD17B11.
- 4.7893e-05 prot_Q92506 [extracellular] + pmet_HMR_9804_REV [mitochondria] → 3-hydroxypropionyl-CoA [mitochondria] + NADP+ [mitochondria]. (reversible) (No13), encoded by HSD17B8.
- 1.5518e-06 prot_Q9HBH5 [extracellular] + pmet_HMR_9804_REV [mitochondria] → 3-hydroxypropionyl-CoA [mitochondria] + NADP+ [mitochondria]. (reversible) (No14), encoded by RDH14.
- pmet_HMR_9804 [mitochondria] + 1.1067e-06 prot_Q9BUP3 [extracellular] → H+ [mitochondria] + NADPH [mitochondria] + 3-oxopropionyl-CoA [mitochondria]. (No2), encoded by HTATIP2.
- pmet_HMR_9804 [mitochondria] + 0.15432 prot_Q8IZV5 [extracellular] → H+ [mitochondria] + NADPH [mitochondria] + 3-oxopropionyl-CoA [mitochondria]. (No3), encoded by RDH10.
- pmet_HMR_9804 [mitochondria] + 1.1067e-06 prot_Q8N4T8 [extracellular] → H+ [mitochondria] + NADPH [mitochondria] + 3-oxopropionyl-CoA [mitochondria]. (No4), encoded by CBR4.
- pmet_HMR_9804 [mitochondria] + 1.1067e-06 prot_Q13363 [extracellular] → H+ [mitochondria] + NADPH [mitochondria] + 3-oxopropionyl-CoA [mitochondria]. (No5), encoded by CTBP1.
- pmet_HMR_9804 [mitochondria] + 1.1067e-06 prot_Q8NBN7 [extracellular] → H+ [mitochondria] + NADPH [mitochondria] + 3-oxopropionyl-CoA [mitochondria]. (No6), encoded by RDH13.
- pmet_HMR_9804 [mitochondria] + 0.00054825 prot_Q9BUT1 [extracellular] → H+ [mitochondria] + NADPH [mitochondria] + 3-oxopropionyl-CoA [mitochondria]. (No7), encoded by BDH2.
- pmet_HMR_9804 [mitochondria] + 1.1067e-06 prot_Q7Z5J1 [extracellular] → H+ [mitochondria] + NADPH [mitochondria] + 3-oxopropionyl-CoA [mitochondria]. (No8), encoded by HSD11B1L.
- pmet_HMR_9804 [mitochondria] + 1.1067e-06 prot_Q9NZC7 [extracellular] → H+ [mitochondria] + NADPH [mitochondria] + 3-oxopropionyl-CoA [mitochondria]. (No9), encoded by WWOX.
- 9.812e-07 prot_P11766 [extracellular] + pmet_HMR_9804 [mitochondria] → H+ [mitochondria] + NADPH [mitochondria] + 3-oxopropionyl-CoA [mitochondria]. (No10), encoded by ADH5.
- 1.1067e-06 prot_O60218 [extracellular] + pmet_HMR_9804 [mitochondria] → H+ [mitochondria] + NADPH [mitochondria] + 3-oxopropionyl-CoA [mitochondria]. (No11), encoded by AKR1B10.
- pmet_HMR_9804 [mitochondria] + 4.7893e-05 prot_Q8NBQ5 [extracellular] → H+ [mitochondria] + NADPH [mitochondria] + 3-oxopropionyl-CoA [mitochondria]. (No12), encoded by HSD17B11.
- pmet_HMR_9804 [mitochondria] + 4.7893e-05 prot_Q92506 [extracellular] → H+ [mitochondria] + NADPH [mitochondria] + 3-oxopropionyl-CoA [mitochondria]. (No13), encoded by HSD17B8.
- pmet_HMR_9804 [mitochondria] + 1.1067e-06 prot_Q9HBH5 [extracellular] → H+ [mitochondria] + NADPH [mitochondria] + 3-oxopropionyl-CoA [mitochondria]. (No14), encoded by RDH14.

Genes: ACSS2, ACAD10, ACADM, ACADS, ACAD8, ACAD9, ACADSB, ACAD11, BCKDHB, DLD, DBT, BCKDHA, MLYCD, ALDH6A1, DHCR24, HIBCH, HSD3B7, HTATIP2, RDH10, CBR4, CTBP1, RDH13, BDH2, HSD11B1L, WWOX, ADH5, AKR1B10, HSD17B11, HSD17B8, RDH14, ACAT1